# Vancomycin resistance - Blochmannia endosymbiont of Camponotus (Colobopsis) obliquus 757
KEGG pathway ben01502
Organism: Blochmannia endosymbiont of Camponotus (Colobopsis) obliquus 757 (Prokaryotes > Bacteria > Enterobacteria > Blochmanniella)
Derived from the reference map by orthology, which does not show that the pathway is active here.
Class: Human Diseases > Drug resistance: antimicrobial

Genes:
  ddlA (BOBLI757_479): D-alanine--D-alanine ligase A [K01921; EC 6.3.2.4]
  murF (BOBLI757_138): UDP-N-acetylmuramoyl-tripeptide--D-alanyl-D-alanine ligase [K01929; EC 6.3.2.10]
  mraY (BOBLI757_139): phospho-N-acetylmuramoyl-pentapeptide-transferase [K01000; EC 2.7.8.13]
  murG (BOBLI757_142): UDP-N-acetylglucosamine--N-acetylmuramyl-(pentapeptide) pyrophosphoryl-undecaprenol N-acetylglucosamine transferase [K02563; EC 2.4.1.227]
